Cardiolipin Biosynthesis CL(i-13:0/i-24:0/i-15:0/a-15:0) (SMP0060665, PW061615)

Organism: Homo sapiens
Category: Disease

Reactions:
1. NADH + Dihydroxyacetone phosphate + Hydrogen Ion => NAD + Glycerol 3-phosphate; catalysed by Glycerol-3-phosphate dehydrogenase [NAD(+)], cytoplasmic (GPD1)
2. Isotridecanoyl-CoA + Glycerol 3-phosphate => Coenzyme A + LPA(i-13:0/0:0); catalysed by Glycerol-3-phosphate acyltransferase 1, mitochondrial (GPAM)
3. Isotetracosanoyl-CoA + LPA(i-13:0/0:0) => Coenzyme A + PA(i-13:0/i-24:0); catalysed by 1-acyl-sn-glycerol-3-phosphate acyltransferase epsilon (AGPAT5)
4. Cytidine triphosphate + PA(i-13:0/i-24:0) => CDP-DG(i-13:0/i-24:0) + Pyrophosphate; catalysed by Phosphatidate cytidylyltransferase 2 (CDS2); EC 2.7.7.41
5. CDP-DG(i-13:0/i-24:0) + Glycerol 3-phosphate => Cytidine monophosphate + PGP(i-13:0/i-24:0); catalysed by CDP-diacylglycerol--glycerol-3-phosphate 3-phosphatidyltransferase, mitochondrial (PGS1); EC 2.7.8.5
6. Water + PGP(i-13:0/i-24:0) => PG(i-13:0/i-24:0) + Phosphate; catalysed by Phosphatidylglycerophosphatase and protein-tyrosine phosphatase 1 (PTPMT1)
7. CDP-DG(i-15:0/a-15:0) + PG(i-13:0/i-24:0) => Cytidine monophosphate + CL(i-13:0/i-24:0/i-15:0/a-15:0); catalysed by Cardiolipin synthase (CRLS1)

Linked pathways:
Glycolysis via Dihydroxyacetone phosphate

Proteins:
Phosphatidate cytidylyltransferase 2 (CDS2, O95674); Cardiolipin synthase (CRLS1, Q9UJA2); CDP-diacylglycerol--glycerol-3-phosphate 3-phosphatidyltransferase, mitochondrial (PGS1, Q32NB8); Glycerol-3-phosphate acyltransferase 1, mitochondrial (GPAM, Q9HCL2); Glycerol-3-phosphate dehydrogenase [NAD(+)], cytoplasmic (GPD1, P21695); Phosphatidylglycerophosphatase and protein-tyrosine phosphatase 1 (PTPMT1, Q8WUK0); 1-acyl-sn-glycerol-3-phosphate acyltransferase epsilon (AGPAT5, Q9NUQ2)

Metabolites:
CDP-DG(i-13:0/i-24:0); CDP-DG(i-15:0/a-15:0); CL(i-13:0/i-24:0/i-15:0/a-15:0); Coenzyme A; Cytidine monophosphate; Cytidine triphosphate; Dihydroxyacetone phosphate; Glycerol 3-phosphate; Hydrogen Ion; Isotetracosanoyl-CoA; Isotridecanoyl-CoA; LPA(i-13:0/0:0); NAD; NADH; PA(i-13:0/i-24:0); PG(i-13:0/i-24:0); PGP(i-13:0/i-24:0); Phosphate; Pyrophosphate; Water

Description:
Cardiolipin (CL) is an important component of the inner mitochondrial membrane where it constitutes about 20% of the total lipid composition. It is essential for the optimal function of numerous enzymes that are involved in mitochondrial energy metabolism. (Wikipedia) Cardiolipin biosynthesis occurs mainly in the mitochondria, but there also exists an alternative synthesis route for CDP-diacylglycerol that takes place in the endoplasmic reticulum. This second route may supplement this pathway. All membrane-localized enzymes are coloured dark green in the image. First, dihydroxyacetone phosphate (or glycerone phosphate) from glycolysis is used by the cytosolic enzyme glycerol-3-phosphate dehydrogenase [NAD(+)] to synthesize sn-glycerol 3-phosphate. Second, the mitochondrial outer membrane enzyme glycerol-3-phosphate acyltransferase esterifies an acyl-group to the sn-1 position of sn-glycerol 3-phosphate to form 1-acyl-sn-glycerol 3-phosphate (lysophosphatidic acid or LPA). Third, the enzyme 1-acyl-sn-glycerol-3-phosphate acyltransferase converts LPA into phosphatidic acid (PA or 1,2-diacyl-sn-glycerol 3-phosphate) by esterifying an acyl-group to the sn-2 position of the glycerol backbone. PA is then transferred to the inner mitochondrial membrane to continue cardiolipin synthesis. Fourth, magnesium-dependent phosphatidate cytidylyltransferase catalyzes the conversion of PA into CDP-diacylglycerol. Fifth, CDP-diacylglycerol--glycerol-3-phosphate 3-phosphatidyltransferase synthesizes phosphatidylglycerophosphate (PGP). Sixth, phosphatidylglycerophosphatase and protein-tyrosine phosphatase dephosphorylates PGP to form phosphatidylglycerol (PG). Last, cardiolipin synthase catalyzes the synthesis of cardiolipin by transferring a phosphatidyl group from a second CDP-diacylglycerol to PG. It requires a divalent metal cation cofactor. Newly synthesized cardiolipins undergo remodeling, a process carried out by the enzyme tafazzin. A mutated tafazzin gene disrupts this post-synthetic remodeling and causes Barth syndrome (BTHS), an X-linked human disease (PMID: 16973164). BTHS patients seem to lack acyl specificity and consequently, many potential cardiolipin species can exist (PMID: 16226238).

References:
PMID 16678169, PMID 21173190, PMID 22409430, PMID 18238778, PMID 16460752, PMID 24549054, PMID 7772607, PMID 14702039, PMID 17974005